adlupulone and adhumulone biosynthesis in an organism or community that the file does not name
Subsystem of C_beijerinckii_791 (DriesClose/Validation-PaRMMoSaHN), a genome-scale metabolic model of an organism or community that the file does not name. It holds 3 reactions.

- ATP + CoA + Acetate -> PPi + H+ + AMP + Acetyl-CoA in the cytosol. Acetate:CoA ligase (AMP-forming) (EC 6.2.1.1), no gene assigned.
- ATP + Acetate -> PPi + Acetyl adenylate in the cytosol. ATP:acetate adenylyltransferase (EC 6.2.1.1), no gene assigned.
- CoA + Acetyl adenylate -> H+ + AMP + Acetyl-CoA in the cytosol. acetyl adenylate:CoA acetyltransferase (EC 6.2.1.1), no gene assigned.